# Biosynthesis of secondary metabolites - Klebsiella pneumoniae PMK1 (part 1 of 3)
KEGG pathway kpx01110
Organism: Klebsiella pneumoniae PMK1 (Prokaryotes > Bacteria > Enterobacteria > Klebsiella)
Projected from a reference pathway through KEGG orthologs, so not all of it need apply to this organism.
Class: Pathway map

Heme biosynthesis, plants and bacteria, glutamate => heme (module M00121, complete in this genome)
(1) L-Glutamate <=> L-Glutamyl-tRNA(Glu). tRNA(Glu) + L-Glutamate + ATP <=> L-Glutamyl-tRNA(Glu) + Diphosphate + AMP (R05578, EC 6.1.1.17). Catalysed by glutamyl-tRNA synthetase: gltX (PMK1_00247).
(2) L-Glutamyl-tRNA(Glu) <=> (S)-4-Amino-5-oxopentanoate. L-Glutamyl-tRNA(Glu) + NADPH + H+ <=> (S)-4-Amino-5-oxopentanoate + tRNA(Glu) + NADP+ (R04109, EC 1.2.1.70). Catalysed by glutamyl-tRNA reductase: hemA (PMK1_04602).
(3) (S)-4-Amino-5-oxopentanoate <=> 5-Aminolevulinate. 5-Aminolevulinate <=> (S)-4-Amino-5-oxopentanoate (R02272, EC 5.4.3.8). Catalysed by glutamate-1-semialdehyde 2,1-aminomutase: hemL (PMK1_02477).
(4) 5-Aminolevulinate <=> Porphobilinogen. 2 5-Aminolevulinate <=> Porphobilinogen + 2 H2O (R00036, EC 4.2.1.24). Catalysed by porphobilinogen synthase: hemB_1 (PMK1_02644), hemB_2 (PMK1_04822).
(5) Porphobilinogen <=> Hydroxymethylbilane. 4 Porphobilinogen + H2O <=> Hydroxymethylbilane + 4 Ammonia (R00084, EC 2.5.1.61). Catalysed by hydroxymethylbilane synthase: hemC (PMK1_01791).
(6) Hydroxymethylbilane <=> Uroporphyrinogen III. Hydroxymethylbilane <=> Uroporphyrinogen III + H2O (R03165, EC 4.2.1.75). Catalysed by uroporphyrinogen-III synthase: hemD (PMK1_01790).
(7) Uroporphyrinogen III <=> Coproporphyrinogen III. Uroporphyrinogen III <=> Coproporphyrinogen III + 4 CO2 (R03197, EC 4.1.1.37). Catalysed by uroporphyrinogen decarboxylase: hemE (PMK1_01862).
(8) Coproporphyrinogen III <=> Protoporphyrinogen IX. Coproporphyrinogen III + Oxygen <=> Protoporphyrinogen IX + 2 CO2 + 2 H2O (R03220, EC 1.3.3.3). Catalysed by coproporphyrinogen III oxidase: hemF (PMK1_00276). Alternatively: Coproporphyrinogen III + 2 S-Adenosyl-L-methionine <=> Protoporphyrinogen IX + 2 CO2 + 2 L-Methionine + 2 5'-Deoxyadenosine (R06895, EC 1.3.98.3). Catalysed by oxygen-independent coproporphyrinogen III oxidase: hemN_2 (PMK1_01670).
(9) Protoporphyrinogen IX <=> Protoporphyrin. Protoporphyrinogen IX + 3 Quinone <=> Protoporphyrin + 3 Hydroquinone (R09489, EC 1.3.5.3). Catalysed by menaquinone-dependent protoporphyrinogen oxidase: hemG (PMK1_01831).
(10) Protoporphyrin <=> Heme. Protoporphyrin + Fe2+ <=> Heme + 2 H+ (R00310, EC 4.98.1.1). Catalysed by protoporphyrin/coproporphyrin ferrochelatase: hemH (PMK1_02787).

Valine/isoleucine biosynthesis, pyruvate => valine / 2-oxobutanoate => isoleucine (module M00019, complete in this genome)
(1) Pyruvate <=> (S)-2-Acetolactate. (S)-2-Acetolactate + CO2 <=> 2 Pyruvate (R00226, EC 2.2.1.6). Catalysed by acetolactate synthase I/II/III large subunit: ilvI_1 (PMK1_00565), ilvB (PMK1_01580), ilvG (PMK1_01754), ilvI_2 (PMK1_02390), budB (PMK1_04422); acetolactate synthase I/III small subunit: ilvN (PMK1_01579), ilvH (PMK1_02391); acetolactate synthase II small subunit: ilvM (PMK1_01755).
(2) (S)-2-Acetolactate <=> 3-Hydroxy-3-methyl-2-oxobutanoic acid (R05071, EC 1.1.1.86). Catalysed by ketol-acid reductoisomerase: ilvC (PMK1_01760).
(3) 3-Hydroxy-3-methyl-2-oxobutanoic acid <=> (R)-2,3-Dihydroxy-3-methylbutanoate. (R)-2,3-Dihydroxy-3-methylbutanoate + NADP+ <=> 3-Hydroxy-3-methyl-2-oxobutanoic acid + NADPH + H+ (R04440, EC 1.1.1.86). Catalysed by ketol-acid reductoisomerase: ilvC.
Alternative to steps 2-3: (S)-2-Acetolactate => (R)-2,3-Dihydroxy-3-methylbutanoate. (R)-2,3-Dihydroxy-3-methylbutanoate + NADP+ <=> (S)-2-Acetolactate + NADPH + H+ (R04439, EC 1.1.1.86). Catalysed by ketol-acid reductoisomerase: ilvC.
(4) (R)-2,3-Dihydroxy-3-methylbutanoate <=> 3-Methyl-2-oxobutanoic acid. (R)-2,3-Dihydroxy-3-methylbutanoate <=> 3-Methyl-2-oxobutanoic acid + H2O (R04441, EC 4.2.1.9). Catalysed by dihydroxy-acid dehydratase: ilvD (PMK1_01757).
(5) 3-Methyl-2-oxobutanoic acid <=> L-Valine. L-Valine + 2-Oxoglutarate <=> 3-Methyl-2-oxobutanoic acid + L-Glutamate (R01214, EC 2.6.1.42). Catalysed by branched-chain amino acid aminotransferase: ilvE (PMK1_01756).
(6) New starting compound: 2-Oxobutanoate <=> (S)-2-Aceto-2-hydroxybutanoate. Pyruvate + 2-Oxobutanoate <=> (S)-2-Aceto-2-hydroxybutanoate + CO2 (R08648, EC 2.2.1.6). Catalysed by acetolactate synthase I/II/III large subunit: ilvI_1, ilvB, ilvG, ilvI_2, budB; acetolactate synthase I/III small subunit: ilvN, ilvH; acetolactate synthase II small subunit: ilvM.
(7) (S)-2-Aceto-2-hydroxybutanoate <=> (R)-3-Hydroxy-3-methyl-2-oxopentanoate (R05069, EC 1.1.1.86). Catalysed by ketol-acid reductoisomerase: ilvC.
(8) (R)-3-Hydroxy-3-methyl-2-oxopentanoate <=> (R)-2,3-Dihydroxy-3-methylpentanoate. (R)-2,3-Dihydroxy-3-methylpentanoate + NADP+ <=> (R)-3-Hydroxy-3-methyl-2-oxopentanoate + NADPH + H+ (R05068, EC 1.1.1.86). Catalysed by ketol-acid reductoisomerase: ilvC.
(9) (R)-2,3-Dihydroxy-3-methylpentanoate <=> (S)-3-Methyl-2-oxopentanoic acid. (R)-2,3-Dihydroxy-3-methylpentanoate <=> (S)-3-Methyl-2-oxopentanoic acid + H2O (R05070, EC 4.2.1.9). Catalysed by dihydroxy-acid dehydratase: ilvD.
(10) (S)-3-Methyl-2-oxopentanoic acid <=> L-Isoleucine. L-Isoleucine + 2-Oxoglutarate <=> (S)-3-Methyl-2-oxopentanoic acid + L-Glutamate (R02199, EC 2.6.1.42). Catalysed by branched-chain amino acid aminotransferase: ilvE.

Histidine biosynthesis, PRPP => histidine (module M00026, complete in this genome)
(1) 5-Phospho-alpha-D-ribose 1-diphosphate <=> 1-(5-Phospho-D-ribosyl)-ATP. 1-(5-Phospho-D-ribosyl)-ATP + Diphosphate <=> ATP + 5-Phospho-alpha-D-ribose 1-diphosphate (R01071, EC 2.4.2.17). Catalysed by ATP phosphoribosyltransferase: hisG (PMK1_04918).
(2) 1-(5-Phospho-D-ribosyl)-ATP <=> Phosphoribosyl-AMP. 1-(5-Phospho-D-ribosyl)-ATP + H2O <=> Phosphoribosyl-AMP + Diphosphate (R04035, EC 3.6.1.31). Catalysed by phosphoribosyl-AMP cyclohydrolase / phosphoribosyl-ATP pyrophosphohydrolase: hisE (PMK1_04925).
(3) Phosphoribosyl-AMP <=> 5-(5-Phospho-D-ribosylaminoformimino)-1-(5-phosphoribosyl)-imidazole-4-carboxamide. Phosphoribosyl-AMP + H2O <=> 5-(5-Phospho-D-ribosylaminoformimino)-1-(5-phosphoribosyl)-imidazole-4-carboxamide (R04037, EC 3.5.4.19). Catalysed by phosphoribosyl-AMP cyclohydrolase / phosphoribosyl-ATP pyrophosphohydrolase: hisE.
(4) 5-(5-Phospho-D-ribosylaminoformimino)-1-(5-phosphoribosyl)-imidazole-4-carboxamide <=> N-(5'-Phospho-D-1'-ribulosylformimino)-5-amino-1-(5''-phospho-D-ribosyl)-4-imidazolecarboxamide (R04640, EC 5.3.1.16). Catalysed by phosphoribosylformimino-5-aminoimidazole carboxamide ribotide isomerase: hisA (PMK1_04923).
(5) N-(5'-Phospho-D-1'-ribulosylformimino)-5-amino-1-(5''-phospho-D-ribosyl)-4-imidazolecarboxamide <=> D-erythro-1-(Imidazol-4-yl)glycerol 3-phosphate. N-(5'-Phospho-D-1'-ribulosylformimino)-5-amino-1-(5''-phospho-D-ribosyl)-4-imidazolecarboxamide + L-Glutamine <=> D-erythro-1-(Imidazol-4-yl)glycerol 3-phosphate + 1-(5'-Phosphoribosyl)-5-amino-4-imidazolecarboxamide + L-Glutamate (R04558, EC 4.3.2.10). Catalysed by imidazole glycerol-phosphate synthase subunit HisF: hisF (PMK1_04924); imidazole glycerol-phosphate synthase subunit HisH: hisH (PMK1_04922).
(6) D-erythro-1-(Imidazol-4-yl)glycerol 3-phosphate <=> 3-(Imidazol-4-yl)-2-oxopropyl phosphate. D-erythro-1-(Imidazol-4-yl)glycerol 3-phosphate <=> 3-(Imidazol-4-yl)-2-oxopropyl phosphate + H2O (R03457, EC 4.2.1.19). Catalysed by imidazoleglycerol-phosphate dehydratase / histidinol-phosphatase: hisB (PMK1_04921).
(7) 3-(Imidazol-4-yl)-2-oxopropyl phosphate <=> L-Histidinol phosphate. L-Histidinol phosphate + 2-Oxoglutarate <=> 3-(Imidazol-4-yl)-2-oxopropyl phosphate + L-Glutamate (R03243, EC 2.6.1.9). Catalysed by histidinol-phosphate aminotransferase: hisC (PMK1_04920).
(8) L-Histidinol phosphate <=> L-Histidinol. L-Histidinol phosphate + H2O <=> L-Histidinol + Orthophosphate (R03013, EC 3.1.3.15). Catalysed by imidazoleglycerol-phosphate dehydratase / histidinol-phosphatase: hisB.
(9) L-Histidinol <=> L-Histidinal. L-Histidinol + NAD+ <=> L-Histidinal + NADH + H+ (R03012, EC 1.1.1.23). Catalysed by histidinol dehydrogenase: hisD (PMK1_04919).
(10) L-Histidinal <=> L-Histidine. L-Histidinal + H2O + NAD+ <=> L-Histidine + NADH + H+ (R01163, EC 1.1.1.23). Catalysed by histidinol dehydrogenase: hisD.

Riboflavin biosynthesis, plants and bacteria, GTP => riboflavin/FMN/FAD (module M00125, complete in this genome)
(1) GTP <=> 2,5-Diamino-6-(5-phospho-D-ribosylamino)pyrimidin-4(3H)-one. GTP + 4 H2O <=> Formate + 2,5-Diamino-6-(5-phospho-D-ribosylamino)pyrimidin-4(3H)-one + 2 Orthophosphate (R00425, EC 3.5.4.25). Catalysed by GTP cyclohydrolase II: ribA (PMK1_03659).
(2) 2,5-Diamino-6-(5-phospho-D-ribosylamino)pyrimidin-4(3H)-one <=> 5-Amino-6-(5'-phosphoribosylamino)uracil. 2,5-Diamino-6-(5-phospho-D-ribosylamino)pyrimidin-4(3H)-one + H2O <=> 5-Amino-6-(5'-phosphoribosylamino)uracil + Ammonia (R03459, EC 3.5.4.26). Catalysed by diaminohydroxyphosphoribosylaminopyrimidine deaminase / 5-amino-6-(5-phosphoribosylamino)uracil reductase: ribD (PMK1_02695).
(3) 5-Amino-6-(5'-phosphoribosylamino)uracil <=> 5-Amino-6-(5'-phospho-D-ribitylamino)uracil. 5-Amino-6-(5'-phospho-D-ribitylamino)uracil + NADP+ <=> 5-Amino-6-(5'-phosphoribosylamino)uracil + NADPH + H+ (R03458, EC 1.1.1.193). Catalysed by diaminohydroxyphosphoribosylaminopyrimidine deaminase / 5-amino-6-(5-phosphoribosylamino)uracil reductase: ribD.
(4) 5-Amino-6-(5'-phospho-D-ribitylamino)uracil <=> 5-Amino-6-(1-D-ribitylamino)uracil. 5-Amino-6-(5'-phospho-D-ribitylamino)uracil + H2O <=> 5-Amino-6-(1-D-ribitylamino)uracil + Orthophosphate (R07280, EC 3.1.3.104). Catalysed by FMN hydrolase / 5-amino-6-(5-phospho-D-ribitylamino)uracil phosphatase: ybjI (PMK1_03211); FMN hydrolase / 5-amino-6-(5-phospho-D-ribitylamino)uracil phosphatase: yigB (PMK1_01798).
(5) New starting compound: D-Ribulose 5-phosphate <=> L-3,4-Dihydroxybutan-2-one 4-phosphate. D-Ribulose 5-phosphate <=> L-3,4-Dihydroxybutan-2-one 4-phosphate + Formate (R07281, EC 4.1.99.12). Catalysed by 3,4-dihydroxy 2-butanone 4-phosphate synthase: ribB (PMK1_00928).
(6) 5-Amino-6-(1-D-ribitylamino)uracil + L-3,4-Dihydroxybutan-2-one 4-phosphate <=> 6,7-Dimethyl-8-(D-ribityl)lumazine. 5-Amino-6-(1-D-ribitylamino)uracil + L-3,4-Dihydroxybutan-2-one 4-phosphate <=> 6,7-Dimethyl-8-(D-ribityl)lumazine + 2 H2O + Orthophosphate (R04457, EC 2.5.1.78). Catalysed by 6,7-dimethyl-8-ribityllumazine synthase: ribE (PMK1_02696).
(7) 6,7-Dimethyl-8-(D-ribityl)lumazine <=> Riboflavin. 2 6,7-Dimethyl-8-(D-ribityl)lumazine <=> Riboflavin + 5-Amino-6-(1-D-ribitylamino)uracil (R00066, EC 2.5.1.9). Catalysed by riboflavin synthase: ribC (PMK1_04345).
(8) Riboflavin <=> FMN. ATP + Riboflavin <=> ADP + FMN (R00549, EC 2.7.1.26). Catalysed by riboflavin kinase / FMN adenylyltransferase: ribF (PMK1_02338).
(9) FMN <=> FAD. ATP + FMN <=> Diphosphate + FAD (R00161, EC 2.7.7.2). Catalysed by riboflavin kinase / FMN adenylyltransferase: ribF.

Menaquinone biosynthesis, chorismate (+ polyprenyl-PP) => menaquinol (module M00116, complete in this genome)
(1) Chorismate <=> Isochorismate (R01717, EC 5.4.4.2). Catalysed by isochorismate synthase: entC (PMK1_02942); menaquinone-specific isochorismate synthase: menF (PMK1_00161).
(2) Isochorismate <=> 2-Succinyl-5-enolpyruvyl-6-hydroxy-3-cyclohexene-1-carboxylate. Isochorismate + 2-Oxoglutarate <=> 2-Succinyl-5-enolpyruvyl-6-hydroxy-3-cyclohexene-1-carboxylate + CO2 (R08165, EC 2.2.1.9). Catalysed by 2-succinyl-5-enolpyruvyl-6-hydroxy-3-cyclohexene-1-carboxylate synthase: menD (PMK1_00160).
(3) 2-Succinyl-5-enolpyruvyl-6-hydroxy-3-cyclohexene-1-carboxylate <=> (1R,6R)-6-Hydroxy-2-succinylcyclohexa-2,4-diene-1-carboxylate. 2-Succinyl-5-enolpyruvyl-6-hydroxy-3-cyclohexene-1-carboxylate <=> (1R,6R)-6-Hydroxy-2-succinylcyclohexa-2,4-diene-1-carboxylate + Pyruvate (R08166, EC 4.2.99.20). Catalysed by 2-succinyl-6-hydroxy-2,4-cyclohexadiene-1-carboxylate synthase: menH (PMK1_00159).
(4) (1R,6R)-6-Hydroxy-2-succinylcyclohexa-2,4-diene-1-carboxylate <=> 2-Succinylbenzoate. 2-Succinylbenzoate + H2O <=> (1R,6R)-6-Hydroxy-2-succinylcyclohexa-2,4-diene-1-carboxylate (R04031, EC 4.2.1.113). Catalysed by o-succinylbenzoate synthase: menC (PMK1_00157).
(5) 2-Succinylbenzoate <=> 2-Succinylbenzoyl-CoA. ATP + 2-Succinylbenzoate + CoA <=> AMP + Diphosphate + 2-Succinylbenzoyl-CoA (R04030, EC 6.2.1.26). Catalysed by o-succinylbenzoate---CoA ligase: menE (PMK1_00156).
(6) 2-Succinylbenzoyl-CoA <=> 1,4-Dihydroxy-2-naphthoyl-CoA. 2-Succinylbenzoyl-CoA <=> 1,4-Dihydroxy-2-naphthoyl-CoA + H2O (R07263, EC 4.1.3.36). Catalysed by naphthoate synthase: menB (PMK1_00158).
(7) 1,4-Dihydroxy-2-naphthoyl-CoA <=> 1,4-Dihydroxy-2-naphthoate. 1,4-Dihydroxy-2-naphthoyl-CoA + H2O <=> 1,4-Dihydroxy-2-naphthoate + CoA (R07262, EC 3.1.2.28). Catalysed by 1,4-dihydroxy-2-naphthoyl-CoA hydrolase: ydiI (PMK1_04524).
(8) 1,4-Dihydroxy-2-naphthoate + all-trans-Polyprenyl diphosphate <=> Demethylmenaquinol. all-trans-Polyprenyl diphosphate + 1,4-Dihydroxy-2-naphthoate <=> Demethylmenaquinol + Diphosphate + CO2 (R10757, EC 2.5.1.74). Catalysed by 1,4-dihydroxy-2-naphthoate polyprenyltransferase: menA (PMK1_01715).
(9) Demethylmenaquinol <=> Menaquinol. Demethylmenaquinol + S-Adenosyl-L-methionine <=> Menaquinol + S-Adenosyl-L-homocysteine (R09736, EC 2.1.1.163). Catalysed by demethylmenaquinone methyltransferase / 2-methoxy-6-polyprenyl-1,4-benzoquinol methylase: ubiE (PMK1_01816).

Ubiquinone biosynthesis, prokaryotes, chorismate (+ polyprenyl-PP) => ubiquinol (module M00117, complete in this genome)
(1) Chorismate <=> 4-Hydroxybenzoate. 4-Hydroxybenzoate + Pyruvate <=> Chorismate (R01302, EC 4.1.3.40). Catalysed by chorismate lyase: ubiC (PMK1_01901).
(2) 4-Hydroxybenzoate + all-trans-Polyprenyl diphosphate <=> 4-Hydroxy-3-polyprenylbenzoate. all-trans-Polyprenyl diphosphate + 4-Hydroxybenzoate <=> 4-Hydroxy-3-polyprenylbenzoate + Diphosphate (R05000, EC 2.5.1.39). Catalysed by 4-hydroxybenzoate polyprenyltransferase: ubiA (PMK1_01902).
(3) 4-Hydroxy-3-polyprenylbenzoate <=> 2-Polyprenylphenol. 2-Polyprenylphenol + CO2 <=> 4-Hydroxy-3-polyprenylbenzoate (R04985, EC 4.1.1.98). Catalysed by 4-hydroxy-3-polyprenylbenzoate decarboxylase: ubiD (PMK1_01824); flavin prenyltransferase: pad1_1 (PMK1_00198), pad1_2 (PMK1_00579), bsdB (PMK1_00803).
(4) 2-Polyprenylphenol <=> 2-Polyprenyl-6-hydroxyphenol. 2-Polyprenylphenol + NADPH + H+ + Oxygen <=> 2-Polyprenyl-6-hydroxyphenol + NADP+ + H2O (R08768, EC 1.14.13.240). Catalysed by 2-polyprenylphenol 6-hydroxylase: ubiF_1 (PMK1_00827).
(5) 2-Polyprenyl-6-hydroxyphenol <=> 2-Polyprenyl-6-methoxyphenol. 2-Polyprenyl-6-hydroxyphenol + S-Adenosyl-L-methionine <=> 2-Polyprenyl-6-methoxyphenol + S-Adenosyl-L-homocysteine (R08769, EC 2.1.1.222). Catalysed by 2-polyprenyl-6-hydroxyphenyl methylase / 3-demethylubiquinone-9 3-methyltransferase: ubiG (PMK1_00139).
(6) 2-Polyprenyl-6-methoxyphenol <=> 2-Methoxy-6-all-trans-polyprenyl-1,4-benzoquinol. 2-Polyprenyl-6-methoxyphenol + Oxygen <=> 2-Methoxy-6-all-trans-polyprenyl-1,4-benzoquinol + H2O (R12658, EC 1.14.13.-). Catalysed by 2-octaprenyl-6-methoxyphenol hydroxylase: ubiH (PMK1_00828).
(7) 2-Methoxy-6-all-trans-polyprenyl-1,4-benzoquinol <=> 5-Methoxy-2-methyl-3-(all-trans-polyprenyl)benzene-1,4-diol. S-Adenosyl-L-methionine + 2-Methoxy-6-all-trans-polyprenyl-1,4-benzoquinol <=> S-Adenosyl-L-homocysteine + 5-Methoxy-2-methyl-3-(all-trans-polyprenyl)benzene-1,4-diol (R09737, EC 2.1.1.201). Catalysed by demethylmenaquinone methyltransferase / 2-methoxy-6-polyprenyl-1,4-benzoquinol methylase: ubiE.
(8) 5-Methoxy-2-methyl-3-(all-trans-polyprenyl)benzene-1,4-diol <=> 3-Demethylubiquinol. 5-Methoxy-2-methyl-3-(all-trans-polyprenyl)benzene-1,4-diol + Reduced acceptor + Oxygen <=> 3-Demethylubiquinol + Acceptor + H2O (R12067, EC 1.14.99.60). Catalysed by 3-demethoxyubiquinol 3-hydroxylase: ubiF_2 (PMK1_03021).
(9) 3-Demethylubiquinol <=> Ubiquinol. S-Adenosyl-L-methionine + 3-Demethylubiquinol <=> S-Adenosyl-L-homocysteine + Ubiquinol (R12657, EC 2.1.1.64). Catalysed by 2-polyprenyl-6-hydroxyphenyl methylase / 3-demethylubiquinone-9 3-methyltransferase: ubiG.

C5 isoprenoid biosynthesis, non-mevalonate pathway (module M00096, complete in this genome)
(1) D-Glyceraldehyde 3-phosphate + Pyruvate <=> 1-Deoxy-D-xylulose 5-phosphate. Pyruvate + D-Glyceraldehyde 3-phosphate <=> 1-Deoxy-D-xylulose 5-phosphate + CO2 (R05636, EC 2.2.1.7). Catalysed by 1-deoxy-D-xylulose-5-phosphate synthase: dxs_1 (PMK1_02701).
(2) 1-Deoxy-D-xylulose 5-phosphate <=> 2-C-Methyl-D-erythritol 4-phosphate. 2-C-Methyl-D-erythritol 4-phosphate + NADP+ <=> 1-Deoxy-D-xylulose 5-phosphate + NADPH + H+ (R05688, EC 1.1.1.267). Catalysed by 1-deoxy-D-xylulose-5-phosphate reductoisomerase: dxr (PMK1_02494).
(3) 2-C-Methyl-D-erythritol 4-phosphate <=> 4-(Cytidine 5'-diphospho)-2-C-methyl-D-erythritol. 2-C-Methyl-D-erythritol 4-phosphate + CTP <=> 4-(Cytidine 5'-diphospho)-2-C-methyl-D-erythritol + Diphosphate (R05633, EC 2.7.7.60). Catalysed by 2-C-methyl-D-erythritol 4-phosphate cytidylyltransferase: ispD (PMK1_00590).
(4) 4-(Cytidine 5'-diphospho)-2-C-methyl-D-erythritol <=> 2-Phospho-4-(cytidine 5'-diphospho)-2-C-methyl-D-erythritol. 4-(Cytidine 5'-diphospho)-2-C-methyl-D-erythritol + ATP <=> 2-Phospho-4-(cytidine 5'-diphospho)-2-C-methyl-D-erythritol + ADP (R05634, EC 2.7.1.148). Catalysed by 4-diphosphocytidyl-2-C-methyl-D-erythritol kinase: ispE (PMK1_04604).
(5) 2-Phospho-4-(cytidine 5'-diphospho)-2-C-methyl-D-erythritol <=> 2-C-Methyl-D-erythritol 2,4-cyclodiphosphate. 2-Phospho-4-(cytidine 5'-diphospho)-2-C-methyl-D-erythritol <=> 2-C-Methyl-D-erythritol 2,4-cyclodiphosphate + CMP (R05637, EC 4.6.1.12). Catalysed by 2-C-methyl-D-erythritol 2,4-cyclodiphosphate synthase: ispF (PMK1_00589).
(6) 2-C-Methyl-D-erythritol 2,4-cyclodiphosphate <=> 1-Hydroxy-2-methyl-2-butenyl 4-diphosphate. 2-C-Methyl-D-erythritol 2,4-cyclodiphosphate + 2 Reduced ferredoxin <=> 1-Hydroxy-2-methyl-2-butenyl 4-diphosphate + H2O + 2 Oxidized ferredoxin (R08689, EC 1.17.7.1). Catalysed by (E)-4-hydroxy-3-methylbut-2-enyl-diphosphate synthase: ispG (PMK1_00343). Alternatively: 1-Hydroxy-2-methyl-2-butenyl 4-diphosphate + H2O + Oxidized flavodoxin <=> 2-C-Methyl-D-erythritol 2,4-cyclodiphosphate + Reduced flavodoxin (R10859, EC 1.17.7.3). Catalysed by (E)-4-hydroxy-3-methylbut-2-enyl-diphosphate synthase: ispG.
(7) 1-Hydroxy-2-methyl-2-butenyl 4-diphosphate <=> Isopentenyl diphosphate. 1-Hydroxy-2-methyl-2-butenyl 4-diphosphate + 2 Reduced ferredoxin + 2 H+ <=> Isopentenyl diphosphate + 2 Oxidized ferredoxin + H2O (R05884, EC 1.17.7.4). Catalysed by 4-hydroxy-3-methylbut-2-en-1-yl diphosphate reductase: ispH (PMK1_02342).
(8) Isopentenyl diphosphate <=> Dimethylallyl diphosphate (R01123, EC 5.3.3.2). Catalysed by isopentenyl-diphosphate Delta-isomerase: idi (PMK1_00805).

Siroheme biosynthesis, glutamyl-tRNA => siroheme (module M00846, complete in this genome)
(1) L-Glutamyl-tRNA(Glu) <=> (S)-4-Amino-5-oxopentanoate. Reaction R04109 (hemA), as in step 2 of module M00121.
(2) (S)-4-Amino-5-oxopentanoate <=> 5-Aminolevulinate. Reaction R02272 (hemL), as in step 3 of module M00121.
(3) 5-Aminolevulinate <=> Porphobilinogen. Reaction R00036 (hemB_1, hemB_2), as in step 4 of module M00121.
(4) Porphobilinogen <=> Hydroxymethylbilane. Reaction R00084 (hemC), as in step 5 of module M00121.
(5) Hydroxymethylbilane <=> Uroporphyrinogen III. Reaction R03165 (hemD), as in step 6 of module M00121.
(6) Uroporphyrinogen III <=> Precorrin 2. 2 S-Adenosyl-L-methionine + Uroporphyrinogen III <=> 2 S-Adenosyl-L-homocysteine + Precorrin 2 (R03194, EC 2.1.1.107). Catalysed by uroporphyrin-III C-methyltransferase / precorrin-2 dehydrogenase / sirohydrochlorin ferrochelatase: cysG_1 (PMK1_00596), cysG_2 (PMK1_01259); uroporphyrin-III C-methyltransferase: hemX (PMK1_01789).
(7) Precorrin 2 <=> Sirohydrochlorin. Precorrin 2 + NAD+ <=> Sirohydrochlorin + NADH + H+ (R03947, EC 1.3.1.76). Catalysed by uroporphyrin-III C-methyltransferase / precorrin-2 dehydrogenase / sirohydrochlorin ferrochelatase: cysG_1, cysG_2.
(8) Sirohydrochlorin <=> Siroheme. Siroheme + 2 H+ <=> Fe2+ + Sirohydrochlorin (R02864, EC 4.99.1.4). Catalysed by uroporphyrin-III C-methyltransferase / precorrin-2 dehydrogenase / sirohydrochlorin ferrochelatase: cysG_1, cysG_2.

Ubiquinone biosynthesis, O2-independent, prokaryotes, chorismate (+ polyprenyl-PP) => ubiquinol (module M00989, complete in this genome)
(1) Chorismate <=> 4-Hydroxybenzoate. Reaction R01302 (ubiC), as in step 1 of module M00117.
(2) 4-Hydroxybenzoate + all-trans-Polyprenyl diphosphate <=> 4-Hydroxy-3-polyprenylbenzoate. Reaction R05000 (ubiA), as in step 2 of module M00117.
(3) 4-Hydroxy-3-polyprenylbenzoate <=> 2-Polyprenylphenol. Reaction R04985 (ubiD, pad1_1, pad1_2, bsdB), as in step 3 of module M00117.
(4) 2-Polyprenylphenol <=> 2-Polyprenyl-6-hydroxyphenol. 2-Polyprenylphenol + Prephenate + Acceptor <=> 2-Polyprenyl-6-hydroxyphenol + Phenylpyruvate + CO2 + Reduced acceptor (R13439, EC 1.97.1.15). Catalysed by 2-(all-trans-polyprenyl)phenol 6-hydroxylase (prephenate) UbiU: yhbU_2 (PMK1_01074); 2-(all-trans-polyprenyl)phenol 6-hydroxylase (prephenate) UbiV: PMK1_01075.
(5) 2-Polyprenyl-6-hydroxyphenol <=> 2-Polyprenyl-6-methoxyphenol. Reaction R08769 (ubiG), as in step 5 of module M00117.
(6) 2-Polyprenyl-6-methoxyphenol <=> 2-Methoxy-6-all-trans-polyprenyl-1,4-benzoquinol. 2-Polyprenyl-6-methoxyphenol + Prephenate + Acceptor <=> 2-Methoxy-6-all-trans-polyprenyl-1,4-benzoquinol + Phenylpyruvate + CO2 + Reduced acceptor (R13440, EC 1.97.1.15). Catalysed by 2-(all-trans-polyprenyl)phenol 6-hydroxylase (prephenate) UbiU: yhbU_2; 2-(all-trans-polyprenyl)phenol 6-hydroxylase (prephenate) UbiV: PMK1_01075.
(7) 2-Methoxy-6-all-trans-polyprenyl-1,4-benzoquinol <=> 5-Methoxy-2-methyl-3-(all-trans-polyprenyl)benzene-1,4-diol. Reaction R09737 (ubiE), as in step 7 of module M00117.
(8) 5-Methoxy-2-methyl-3-(all-trans-polyprenyl)benzene-1,4-diol <=> 3-Demethylubiquinol. 5-Methoxy-2-methyl-3-(all-trans-polyprenyl)benzene-1,4-diol + Prephenate + Acceptor <=> 3-Demethylubiquinol + Phenylpyruvate + CO2 + Reduced acceptor (R13441, EC 1.97.1.15). Catalysed by 2-(all-trans-polyprenyl)phenol 6-hydroxylase (prephenate) UbiU: yhbU_2; 2-(all-trans-polyprenyl)phenol 6-hydroxylase (prephenate) UbiV: PMK1_01075.
(9) 3-Demethylubiquinol <=> Ubiquinol. Reaction R12657 (ubiG), as in step 9 of module M00117.

Shikimate pathway, phosphoenolpyruvate + erythrose-4P => chorismate (module M00022, complete in this genome)
(1) Phosphoenolpyruvate + D-Erythrose 4-phosphate <=> 2-Dehydro-3-deoxy-D-arabino-heptonate 7-phosphate. Phosphoenolpyruvate + D-Erythrose 4-phosphate + H2O <=> 2-Dehydro-3-deoxy-D-arabino-heptonate 7-phosphate + Orthophosphate (R01826, EC 2.5.1.54). Catalysed by 3-deoxy-7-phosphoheptulonate synthase: aroF (PMK1_00417), aroG_1 (PMK1_03094), aroG_2 (PMK1_04529).
(2) 2-Dehydro-3-deoxy-D-arabino-heptonate 7-phosphate <=> 3-Dehydroquinate. 2-Dehydro-3-deoxy-D-arabino-heptonate 7-phosphate <=> 3-Dehydroquinate + Orthophosphate (R03083, EC 4.2.3.4). Catalysed by 3-dehydroquinate synthase: aroB (PMK1_01265).
(3) 3-Dehydroquinate <=> 3-Dehydroshikimate. 3-Dehydroquinate <=> 3-Dehydroshikimate + H2O (R03084, EC 4.2.1.10). Catalysed by 3-dehydroquinate dehydratase I: aroD (PMK1_02381); 3-dehydroquinate dehydratase II: aroQ (PMK1_01171).
(4) 3-Dehydroshikimate <=> Shikimate. Shikimate + NADP+ <=> 3-Dehydroshikimate + NADPH + H+ (R02413, EC 1.1.1.25). Catalysed by shikimate dehydrogenase: aroE_1 (PMK1_01186).
(5) Shikimate <=> Shikimate 3-phosphate. ATP + Shikimate <=> ADP + Shikimate 3-phosphate (R02412, EC 2.7.1.71). Catalysed by shikimate kinase: aroK (PMK1_01266), aroL (PMK1_02660).
(6) Shikimate 3-phosphate <=> 5-O-(1-Carboxyvinyl)-3-phosphoshikimate. Phosphoenolpyruvate + Shikimate 3-phosphate <=> Orthophosphate + 5-O-(1-Carboxyvinyl)-3-phosphoshikimate (R03460, EC 2.5.1.19). Catalysed by 3-phosphoshikimate 1-carboxyvinyltransferase: aroA (PMK1_03272).
(7) 5-O-(1-Carboxyvinyl)-3-phosphoshikimate <=> Chorismate. 5-O-(1-Carboxyvinyl)-3-phosphoshikimate <=> Chorismate + Orthophosphate (R01714, EC 4.2.3.5). Catalysed by chorismate synthase: aroC (PMK1_00216).

Tryptophan biosynthesis, chorismate => tryptophan (module M00023, complete in this genome)
(1) Chorismate <=> Anthranilate. Chorismate + Ammonia <=> Anthranilate + Pyruvate + H2O (R00985, EC 4.1.3.27). Catalysed by anthranilate synthase component I: trpE (PMK1_03642); anthranilate synthase/phosphoribosyltransferase: trpD (PMK1_03641). Alternatively: Chorismate + L-Glutamine <=> Anthranilate + Pyruvate + L-Glutamate (R00986, EC 4.1.3.27). Catalysed by anthranilate synthase component I: trpE; anthranilate synthase/phosphoribosyltransferase: trpD.
(2) Anthranilate <=> N-(5-Phospho-D-ribosyl)anthranilate. N-(5-Phospho-D-ribosyl)anthranilate + Diphosphate <=> Anthranilate + 5-Phospho-alpha-D-ribose 1-diphosphate (R01073, EC 2.4.2.18). Catalysed by anthranilate synthase/phosphoribosyltransferase: trpD.
(3) N-(5-Phospho-D-ribosyl)anthranilate <=> 1-(2-Carboxyphenylamino)-1-deoxy-D-ribulose 5-phosphate (R03509, EC 5.3.1.24). Catalysed by phosphoribosylanthranilate isomerase: trpF_1 (PMK1_ndm00069), trpF_2 (PMK1_ndm00078), trpF_3 (PMK1_ndm00087); indole-3-glycerol phosphate synthase / phosphoribosylanthranilate isomerase: trpC (PMK1_03640).
(4) 1-(2-Carboxyphenylamino)-1-deoxy-D-ribulose 5-phosphate <=> Indoleglycerol phosphate. 1-(2-Carboxyphenylamino)-1-deoxy-D-ribulose 5-phosphate <=> Indoleglycerol phosphate + CO2 + H2O (R03508, EC 4.1.1.48). Catalysed by indole-3-glycerol phosphate synthase / phosphoribosylanthranilate isomerase: trpC.
(5) Indoleglycerol phosphate <=> L-Tryptophan. L-Serine + Indoleglycerol phosphate <=> L-Tryptophan + D-Glyceraldehyde 3-phosphate + H2O (R02722, EC 4.2.1.20). Catalysed by tryptophan synthase alpha chain: trpA (PMK1_03638); tryptophan synthase beta chain: trpB (PMK1_03639).

Glyoxylate cycle (module M00012, complete in this genome)
(1) Acetyl-CoA + Oxaloacetate <=> Citrate. Citrate + CoA <=> Acetyl-CoA + H2O + Oxaloacetate (R00351, EC 2.3.3.1). Catalysed by citrate synthase: gltA_1 (PMK1_02820), gltA_2 (PMK1_03063).
(2) Citrate <=> cis-Aconitate. Citrate <=> cis-Aconitate + H2O (R01325, EC 4.2.1.3). Catalysed by aconitate hydratase 2 / 2-methylisocitrate dehydratase: acnB (PMK1_02432); aconitate hydratase A / 2-methylisocitrate dehydratase: acnA (PMK1_03658).
(3) cis-Aconitate <=> Isocitrate. Isocitrate <=> cis-Aconitate + H2O (R01900, EC 4.2.1.3). Catalysed by aconitate hydratase 2 / 2-methylisocitrate dehydratase: acnB; aconitate hydratase A / 2-methylisocitrate dehydratase: acnA.
(4) Isocitrate <=> Glyoxylate. Isocitrate <=> Succinate + Glyoxylate (R00479, EC 4.1.3.1). Catalysed by isocitrate/methylisocitrate lyase: aceA (PMK1_01877).
(5) Acetyl-CoA + Glyoxylate <=> (S)-Malate. (S)-Malate + CoA <=> Acetyl-CoA + H2O + Glyoxylate (R00472, EC 2.3.3.9). Catalysed by malate synthase: aceB (PMK1_01876).
(6) (S)-Malate <=> Oxaloacetate. (S)-Malate + NAD+ <=> Oxaloacetate + NADH + H+ (R00342, EC 1.1.1.37). Catalysed by malate dehydrogenase: mdh_1 (PMK1_01152).

Threonine biosynthesis, aspartate => homoserine => threonine (module M00018, complete in this genome)
(1) L-Aspartate <=> 4-Phospho-L-aspartate. ATP + L-Aspartate <=> ADP + 4-Phospho-L-aspartate (R00480, EC 2.7.2.4). Catalysed by aspartate kinase: lysC (PMK1_01886); bifunctional aspartokinase / homoserine dehydrogenase 1: thrA (PMK1_02321); bifunctional aspartokinase / homoserine dehydrogenase 2: metL (PMK1_01724).
(2) 4-Phospho-L-aspartate <=> L-Aspartate 4-semialdehyde. L-Aspartate 4-semialdehyde + Orthophosphate + NADP+ <=> 4-Phospho-L-aspartate + NADPH + H+ (R02291, EC 1.2.1.11). Catalysed by aspartate-semialdehyde dehydrogenase: asd_1 (PMK1_01302), asd_2 (PMK1_04114).
(3) L-Aspartate 4-semialdehyde <=> L-Homoserine. L-Homoserine + NAD+ <=> L-Aspartate 4-semialdehyde + NADH + H+ (R01773, EC 1.1.1.3). Catalysed by bifunctional aspartokinase / homoserine dehydrogenase 1: thrA; bifunctional aspartokinase / homoserine dehydrogenase 2: metL. Alternatively: L-Homoserine + NADP+ <=> L-Aspartate 4-semialdehyde + NADPH + H+ (R01775, EC 1.1.1.3). Catalysed by bifunctional aspartokinase / homoserine dehydrogenase 1: thrA; bifunctional aspartokinase / homoserine dehydrogenase 2: metL.
(4) L-Homoserine <=> O-Phospho-L-homoserine. ATP + L-Homoserine <=> ADP + O-Phospho-L-homoserine (R01771, EC 2.7.1.39). Catalysed by homoserine kinase: thrB (PMK1_02322).
(5) O-Phospho-L-homoserine <=> L-Threonine. O-Phospho-L-homoserine + H2O <=> L-Threonine + Orthophosphate (R01466, EC 4.2.3.1). Catalysed by threonine synthase: thrC (PMK1_02323).

Pantothenate biosynthesis, valine/L-aspartate => pantothenate (module M00119, complete in this genome)
(1) L-Valine <=> 3-Methyl-2-oxobutanoic acid. Reaction R01214 (ilvE), as in step 5 of module M00019.
(2) 3-Methyl-2-oxobutanoic acid <=> 2-Dehydropantoate. 5,10-Methylenetetrahydrofolate + 3-Methyl-2-oxobutanoic acid + H2O <=> Tetrahydrofolate + 2-Dehydropantoate (R01226, EC 2.1.2.11). Catalysed by 3-methyl-2-oxobutanoate hydroxymethyltransferase: panB (PMK1_02449).
(3) 2-Dehydropantoate <=> (R)-Pantoate. (R)-Pantoate + NADP+ <=> 2-Dehydropantoate + NADPH + H+ (R02472, EC 1.1.1.169). Catalysed by 2-dehydropantoate 2-reductase: panE (PMK1_02707), PMK1_03783.
(4) New starting compound: L-Aspartate <=> beta-Alanine. L-Aspartate <=> beta-Alanine + CO2 (R00489, EC 4.1.1.11). Catalysed by aspartate 1-decarboxylase: panD (PMK1_02447).
(5) (R)-Pantoate + beta-Alanine <=> Pantothenate. ATP + (R)-Pantoate + beta-Alanine <=> AMP + Diphosphate + Pantothenate (R02473, EC 6.3.2.1). Catalysed by pantoate--beta-alanine ligase: panC (PMK1_02448).

Leucine biosynthesis, 2-oxoisovalerate => 2-oxoisocaproate (module M00432, complete in this genome)
(1) 3-Methyl-2-oxobutanoic acid + Acetyl-CoA <=> alpha-Isopropylmalate. alpha-Isopropylmalate + CoA <=> Acetyl-CoA + 3-Methyl-2-oxobutanoic acid + H2O (R01213, EC 2.3.3.13). Catalysed by 2-isopropylmalate synthase: leuA_1 (PMK1_00492), leuA_2 (PMK1_02388).
